# Biosynthesis of nucleotide sugars - Legionella lansingensis
KEGG pathway llg01250
Organism: Legionella lansingensis (Prokaryotes > Bacteria > other Gammaproteobacteria > Legionella)
The steps and any description are KEGG's general ones. This genome's genes are matched to them by orthology.
Class: Pathway map

## UDP-MurNAc biosynthesis, Fru-6P => UDP-MurNAc (module M00995, complete in this genome)
Step 1: D-Fructose 6-phosphate => D-Glucosamine 6-phosphate. L-Glutamine + D-Fructose 6-phosphate <=> L-Glutamate + D-Glucosamine 6-phosphate (R00768, EC 2.6.1.16). Catalysed by glutamine---fructose-6-phosphate transaminase (isomerizing): glmS (44548918_02585).
Step 2: D-Glucosamine 6-phosphate => alpha-D-Glucosamine 1-phosphate. alpha-D-Glucosamine 1-phosphate <=> D-Glucosamine 6-phosphate (R02060, EC 5.4.2.10). Catalysed by phosphoglucosamine mutase: msrA_3 (44548918_02513).
Step 3: alpha-D-Glucosamine 1-phosphate => N-Acetyl-alpha-D-glucosamine 1-phosphate. Acetyl-CoA + alpha-D-Glucosamine 1-phosphate <=> CoA + N-Acetyl-alpha-D-glucosamine 1-phosphate (R05332, EC 2.3.1.157). Catalysed by bifunctional UDP-N-acetylglucosamine pyrophosphorylase / glucosamine-1-phosphate N-acetyltransferase: glmU (44548918_00075).
Step 4: N-Acetyl-alpha-D-glucosamine 1-phosphate => UDP-N-acetyl-alpha-D-glucosamine. UTP + N-Acetyl-alpha-D-glucosamine 1-phosphate <=> Diphosphate + UDP-N-acetyl-alpha-D-glucosamine (R00416, EC 2.7.7.23). Catalysed by bifunctional UDP-N-acetylglucosamine pyrophosphorylase / glucosamine-1-phosphate N-acetyltransferase: glmU.
Step 5: UDP-N-acetyl-alpha-D-glucosamine => UDP-N-acetyl-3-(1-carboxyvinyl)-D-glucosamine. Phosphoenolpyruvate + UDP-N-acetyl-alpha-D-glucosamine <=> UDP-N-acetyl-3-(1-carboxyvinyl)-D-glucosamine + Orthophosphate (R00660, EC 2.5.1.7). Catalysed by UDP-N-acetylglucosamine 1-carboxyvinyltransferase: murA (44548918_00893).
Step 6: UDP-N-acetyl-3-(1-carboxyvinyl)-D-glucosamine => UDP-N-acetylmuramate. UDP-N-acetylmuramate + NAD+ <=> UDP-N-acetyl-3-(1-carboxyvinyl)-D-glucosamine + NADH + H+ (R03191, EC 1.3.1.98). Catalysed by UDP-N-acetylmuramate dehydrogenase: murB (44548918_02410). Alternatively: UDP-N-acetylmuramate + NADP+ <=> UDP-N-acetyl-3-(1-carboxyvinyl)-D-glucosamine + NADPH + H+ (R03192, EC 1.3.1.98). Catalysed by UDP-N-acetylmuramate dehydrogenase: murB.

## GDP-D-Rha4N biosynthesis, Fru-6P => GDP-D-Rha4N (module M01006, complete in this genome)
Step 1: D-Fructose 6-phosphate <=> D-Mannose 6-phosphate. D-Mannose 6-phosphate <=> D-Fructose 6-phosphate (R00772, EC 5.3.1.8). Catalysed by mannose-1-phosphate guanylyltransferase / mannose-6-phosphate isomerase: cpsB (44548918_01794).
Step 2: D-Mannose 6-phosphate <=> D-Mannose 1-phosphate (R01818, EC 5.4.2.8). Catalysed by phosphomannomutase / phosphoglucomutase: manB (44548918_00390).
Step 3: D-Mannose 1-phosphate => GDP-mannose. GTP + D-Mannose 1-phosphate <=> Diphosphate + GDP-mannose (R00885, EC 2.7.7.13). Catalysed by mannose-1-phosphate guanylyltransferase / mannose-6-phosphate isomerase: cpsB.
Step 4: GDP-mannose => GDP-4-dehydro-6-deoxy-D-mannose. GDP-mannose <=> GDP-4-dehydro-6-deoxy-D-mannose + H2O (R00888, EC 4.2.1.47). Catalysed by GDPmannose 4,6-dehydratase: gmd (44548918_01768).
Step 5: GDP-4-dehydro-6-deoxy-D-mannose => GDP-4-amino-4,6-dideoxy-alpha-D-mannose. GDP-4-amino-4,6-dideoxy-alpha-D-mannose + 2-Oxoglutarate <=> GDP-4-dehydro-6-deoxy-D-mannose + L-Glutamate (R10460, EC 2.6.1.102). Catalysed by perosamine synthetase: yvfE (44548918_01769).

## CMP-KDO biosynthesis, ribulose-5P => CMP-KDO (module M00063, complete in this genome)
Step 1: D-Ribulose 5-phosphate => D-Arabinose 5-phosphate. D-Arabinose 5-phosphate <=> D-Ribulose 5-phosphate (R01530, EC 5.3.1.13). Catalysed by arabinose-5-phosphate isomerase: kdsD (44548918_00886).
Step 2: D-Arabinose 5-phosphate => 3-Deoxy-D-manno-octulosonate 8-phosphate. 3-Deoxy-D-manno-octulosonate 8-phosphate + Orthophosphate <=> Phosphoenolpyruvate + D-Arabinose 5-phosphate + H2O (R03254, EC 2.5.1.55). Catalysed by 2-dehydro-3-deoxyphosphooctonate aldolase (KDO 8-P synthase): kdsA (44548918_01533).
Step 3: 3-Deoxy-D-manno-octulosonate 8-phosphate => 3-Deoxy-D-manno-octulosonate. 3-Deoxy-D-manno-octulosonate 8-phosphate + H2O <=> 3-Deoxy-D-manno-octulosonate + Orthophosphate (R03350, EC 3.1.3.45). Catalysed by 3-deoxy-D-manno-octulosonate 8-phosphate phosphatase (KDO 8-P phosphatase): kdsC (44548918_00885).
Step 4: 3-Deoxy-D-manno-octulosonate => CMP-3-deoxy-D-manno-octulosonate. CTP + 3-Deoxy-D-manno-octulosonate <=> Diphosphate + CMP-3-deoxy-D-manno-octulosonate (R03351, EC 2.7.7.38). Catalysed by 3-deoxy-manno-octulosonate cytidylyltransferase (CMP-KDO synthetase): kdsB (44548918_01952).

## UDP-Glc biosynthesis, Glc => UDP-Glc (module M00549, complete in this genome)
Step 1: alpha-D-Glucose => alpha-D-Glucose 6-phosphate. ATP + alpha-D-Glucose <=> ADP + alpha-D-Glucose 6-phosphate (R01786, EC 2.7.1.2). Catalysed by glucokinase: glk (44548918_01396).
Step 2: alpha-D-Glucose 6-phosphate => D-Glucose 1-phosphate. D-Glucose 1-phosphate <=> alpha-D-Glucose 6-phosphate (R00959, EC 5.4.2.2). Catalysed by phosphomannomutase / phosphoglucomutase: manB.
Step 3: D-Glucose 1-phosphate => UDP-glucose. UTP + D-Glucose 1-phosphate <=> Diphosphate + UDP-glucose (R00289, EC 2.7.7.9). Catalysed by UTP--glucose-1-phosphate uridylyltransferase: galU (44548918_00824).

## UDP-GlcA/GalA biosynthesis, UDP-Glc => UDP-GlcA => UDP-GalA (module M00999, complete in this genome)
Step 1: UDP-glucose => UDP-glucuronate. UDP-glucose + H2O + 2 NAD+ <=> UDP-glucuronate + 2 NADH + 2 H+ (R00286, EC 1.1.1.22). Catalysed by UDPglucose 6-dehydrogenase: ugd (44548918_00823).
Step 2: UDP-glucuronate <=> UDP-D-galacturonate (R01385, EC 5.1.3.6). Catalysed by UDP-glucuronate 4-epimerase: capI (44548918_00919).

## UDP-ManNAcA biosynthesis, UDP-GlcNAc => UDP-ManNAcA (module M01014, complete in this genome)
Step 1: UDP-N-acetyl-alpha-D-glucosamine <=> UDP-N-acetyl-D-mannosamine (R00420, EC 5.1.3.14). Catalysed by UDP-N-acetylglucosamine 2-epimerase (non-hydrolysing): wecB_2 (44548918_01790).
Step 2: UDP-N-acetyl-D-mannosamine => UDP-N-acetyl-D-mannosaminouronate. UDP-N-acetyl-D-mannosamine + 2 NAD+ + H2O <=> UDP-N-acetyl-D-mannosaminouronate + 2 NADH + 2 H+ (R03317, EC 1.1.1.336). Catalysed by UDP-N-acetyl-D-mannosaminuronic acid dehydrogenase: capL (44548918_01791).

## dTDP-L-Rha biosynthesis, Glc-1P => dTDP-L-Rha (module M00793, partly present)
Step 1: D-Glucose 1-phosphate => dTDP-glucose. dTTP + D-Glucose 1-phosphate <=> Diphosphate + dTDP-glucose (R02328, EC 2.7.7.24). Catalysed by glucose-1-phosphate thymidylyltransferase: rmlA2 (44548918_01744).
Step 2: dTDP-glucose => dTDP-4-oxo-6-deoxy-D-glucose. dTDP-glucose <=> dTDP-4-oxo-6-deoxy-D-glucose + H2O (R06513, EC 4.2.1.46). Catalysed by dTDP-glucose 4,6-dehydratase: rmlB (44548918_01745).
Step 3: dTDP-4-oxo-6-deoxy-D-glucose => dTDP-4-dehydro-beta-L-rhamnose. Reaction R06514. No gene is listed for this step.
Step 4: dTDP-4-dehydro-beta-L-rhamnose => dTDP-L-rhamnose. dTDP-L-rhamnose + NADP+ <=> dTDP-4-dehydro-beta-L-rhamnose + NADPH + H+ (R02777, EC 1.1.1.133). Catalysed by dTDP-4-dehydrorhamnose reductase: rmlD (44548918_01755).

## UDP-MurNAc biosynthesis, anhMurNAc => UDP-MurNAc (module M00996, partly present)
Step 1: 1,6-Anhydro-N-acetyl-beta-muramate => N-Acetylmuramic acid 6-phosphate. ATP + 1,6-Anhydro-N-acetyl-beta-muramate + H2O <=> ADP + N-Acetylmuramic acid 6-phosphate (R12755, EC 2.7.1.170). Catalysed by anhydro-N-acetylmuramic acid kinase: anmK (44548918_01358).
Step 2: N-Acetylmuramic acid 6-phosphate => N-Acetylmuramate. Reaction R11785. No gene is listed for this step.
Step 3: N-Acetylmuramate => N-Acetylmuramic acid alpha-1-phosphate. N-Acetylmuramate + ATP <=> N-Acetylmuramic acid alpha-1-phosphate + ADP (R11024, EC 2.7.1.221). Catalysed by N-acetylmuramate 1-kinase: 44548918_00206.
Step 4: N-Acetylmuramic acid alpha-1-phosphate => UDP-N-acetylmuramate. N-Acetylmuramic acid alpha-1-phosphate + UTP <=> UDP-N-acetylmuramate + Diphosphate (R11025, EC 2.7.7.99). Catalysed by N-acetyl-alpha-D-muramate 1-phosphate uridylyltransferase: rmlA1 (44548918_00205).

## UDP-L-FucNAc biosynthesis, UDP-GlcNAc => UDP-L-FucNAc (module M00923, partly present)
Step 1: UDP-N-acetyl-alpha-D-glucosamine => UDP-2-acetamido-2,6-dideoxy-beta-L-arabino-hexos-4-ulose. UDP-N-acetyl-alpha-D-glucosamine <=> UDP-2-acetamido-2,6-dideoxy-beta-L-arabino-hexos-4-ulose + H2O (R09697, EC 4.2.1.115). Catalysed by UDP-N-acetylglucosamine 4,6-dehydratase: capD1 (44548918_01789).
Step 2: UDP-2-acetamido-2,6-dideoxy-beta-L-arabino-hexos-4-ulose => UDP-2-acetamido-2,6-dideoxy-beta-L-lyxo-4-hexulose. Reaction R12553. No gene is listed for this step.
Step 3: UDP-2-acetamido-2,6-dideoxy-beta-L-lyxo-4-hexulose => UDP-2-acetamido-2,6-dideoxy-beta-L-talose. Reaction R12552. No gene is listed for this step.
Step 4: UDP-2-acetamido-2,6-dideoxy-beta-L-talose <=> UDP-N-acetyl-beta-L-fucosamine (R10676, EC 5.1.3.28). Catalysed by UDP-N-acetyl-L-fucosamine synthase: wecB_1 (44548918_01754).

## GDP-DDmanHep biosynthesis, sedoheptulose-7P => GDP-DDmanHep (module M01028, partly present)
Step 1: Sedoheptulose 7-phosphate <=> D-glycero-alpha-D-manno-Heptose 7-phosphate (R09769, EC 5.3.1.28). Catalysed by D-sedoheptulose 7-phosphate isomerase: yraO (44548918_02741).
Step 2: D-glycero-alpha-D-manno-Heptose 7-phosphate => D-glycero-alpha-D-manno-Heptose 1,7-bisphosphate. Reaction R09770. No gene is listed for this step.
Step 3: D-glycero-alpha-D-manno-Heptose 1,7-bisphosphate => D-glycero-alpha-D-manno-Heptose 1-phosphate. D-glycero-alpha-D-manno-Heptose 1,7-bisphosphate + H2O <=> D-glycero-alpha-D-manno-Heptose 1-phosphate + Orthophosphate (R09771, EC 3.1.3.83). Catalysed by D-glycero-D-manno-heptose 1,7-bisphosphate phosphatase: gmhB (44548918_00714).
Step 4: D-glycero-alpha-D-manno-Heptose 1-phosphate => GDP-D-glycero-alpha-D-manno-heptose. Reaction R09772. No gene is listed for this step.

## UDP-QuiNAc biosynthesis, UDP-GlcNAc => UDP-QuiNAc (module M01009, partly present)
Step 1: UDP-N-acetyl-alpha-D-glucosamine => UDP-2-acetamido-4-dehydro-2,6-dideoxyglucose. Reaction R10266. No gene is listed for this step.
Step 2: UDP-2-acetamido-4-dehydro-2,6-dideoxyglucose => UDP-2-acetamido-2,6-dideoxy-alpha-D-glucose. UDP-2-acetamido-4-dehydro-2,6-dideoxyglucose + NADPH + H+ <=> UDP-2-acetamido-2,6-dideoxy-alpha-D-glucose + NADP+ (R12556, EC 1.1.1.426). Catalysed by UDP-N-acetyl-alpha-D-quinovosamine dehydrogenase: galE (44548918_01752). Alternatively: UDP-2-acetamido-4-dehydro-2,6-dideoxyglucose + NADH + H+ <=> UDP-2-acetamido-2,6-dideoxy-alpha-D-glucose + NAD+ (R12760, EC 1.1.1.426). Catalysed by UDP-N-acetyl-alpha-D-quinovosamine dehydrogenase: galE.

## Further reactions
* Sedoheptulose 7-phosphate <=> D-glycero-beta-D-manno-Heptose 7-phosphate (R05645, EC 5.3.1.28). Catalysed by D-sedoheptulose 7-phosphate isomerase: yraO.
* D-glycero-beta-D-manno-Heptose 1,7-bisphosphate => D-glycero-beta-D-manno-Heptose 1-phosphate. D-glycero-beta-D-manno-Heptose 1,7-bisphosphate + H2O <=> D-glycero-beta-D-manno-Heptose 1-phosphate + Orthophosphate (R05647, EC 3.1.3.82). Catalysed by D-glycero-D-manno-heptose 1,7-bisphosphate phosphatase: gmhB.
* CDP-4-dehydro-6-deoxy-D-glucose => CDP-4-dehydro-3,6-dideoxy-D-glucose. CDP-4-dehydro-3,6-dideoxy-D-glucose + NAD+ + H2O <=> CDP-4-dehydro-6-deoxy-D-glucose + NADH + H+ (R03391, EC 1.17.1.1). Catalysed by CDP-4-dehydro-6-deoxyglucose reductase, E3: ascD (44548918_02661).
* CDP-4-dehydro-6-deoxy-D-glucose => CDP-4-dehydro-3,6-dideoxy-D-glucose. CDP-4-dehydro-3,6-dideoxy-D-glucose + NADP+ + H2O <=> CDP-4-dehydro-6-deoxy-D-glucose + NADPH + H+ (R03392, EC 1.17.1.1). Catalysed by CDP-4-dehydro-6-deoxyglucose reductase, E3: ascD.
* UDP-2-acetamido-2-deoxy-alpha-D-ribo-hex-3-uluronate => UDP-2-acetamido-3-amino-2,3-dideoxy-alpha-D-glucuronate. UDP-2-acetamido-2-deoxy-alpha-D-ribo-hex-3-uluronate + L-Glutamate <=> UDP-2-acetamido-3-amino-2,3-dideoxy-alpha-D-glucuronate + 2-Oxoglutarate (R10141, EC 2.6.1.98). Catalysed by UDP-2-acetamido-2-deoxy-ribo-hexuluronate aminotransferase: arnB_1 (44548918_01052).
* dTDP-4-oxo-6-deoxy-D-glucose => dTDP-4-amino-4,6-dideoxy-D-galactose. dTDP-4-amino-4,6-dideoxy-D-galactose + 2-Oxoglutarate <=> dTDP-4-oxo-6-deoxy-D-glucose + L-Glutamate (R04438, EC 2.6.1.59). Catalysed by dTDP-4-amino-4,6-dideoxygalactose transaminase: arnB_2 (44548918_01743).
* alpha-D-Glucose 6-phosphate <=> D-Fructose 6-phosphate (R13199, EC 5.3.1.9). Catalysed by glucose-6-phosphate isomerase: pgi (44548918_01738).
* N-Acetyl-D-glucosamine => N-Acetyl-alpha-D-glucosamine 1-phosphate. N-Acetyl-D-glucosamine + ATP <=> N-Acetyl-alpha-D-glucosamine 1-phosphate + ADP (R08968, EC 2.7.1.162, 2.7.1.-). Catalysed by N-acetylmuramate 1-kinase: 44548918_00206.

## Modules complete in this genome
* CMP-KDO biosynthesis, ribulose-5P => CMP-KDO (M00063)
* UDP-Glc biosynthesis, Glc => UDP-Glc (M00549)
* UDP-GlcNAc biosynthesis, prokaryotes, Fru-6P => UDP-GlcNAc (M00909)
* UDP-MurNAc biosynthesis, Fru-6P => UDP-MurNAc (M00995)
* UDP-GlcA/GalA biosynthesis, UDP-Glc => UDP-GlcA => UDP-GalA (M00999)
* GDP-D-Rha4N biosynthesis, Fru-6P => GDP-D-Rha4N (M01006)
* UDP-ManNAcA biosynthesis, UDP-GlcNAc => UDP-ManNAcA (M01014)
* GDP-Man biosynthesis, Fru-6P => GDP-Man (M01000)
